Fatty Acid Metabolism in an organism or community that the file does not name (part 3 of 3)
Subsystem of pan_model (felipeg210303/GEMcompare), a genome-scale metabolic model of an organism or community that the file does not name. It holds 196 reactions and 224 genes.

reaction | equation | compartment | EC | gene rule | PMID
Long-chain-fatty-acid--CoA ligase (EC 6.2.1.3);Acetoacetyl-CoA synthetase [leucine] (EC 6.2.1.16)|Long-chain-fatty-acid--CoA lig... <Preview truncated at 128 characters> | ATP + CoA + Fatty acid (Anteiso-C17:0) + H+ → AMP + fa12coa|Anteiso-C17:0 CoA Anteisoheptadecanoyl-CoA + Diphosphate | cytosol | 6.2.1.3 | (x (2934) or x (7739) or x (8212)) or (x (3128) or x (5673) or x (19778)) | -
Fatty acid  CoA ligase  anteiso C170 | ATP + CoA + Fatty acid (Anteiso-C17:0) → AMP + Anteiso C170 CoA + Diphosphate | cytosol | - | (x (237) or x (1159) or x (1304) or x (2315) or x (2934) or x (3100) or x (3128) or x (5673) or x (7739) or x (8212) or x (19776) or x (19778)) or (x (1159) or x (1304) or x (2315) or x (2934) or x (3128) or x (5673) or x (7739) or x (8212) or x (19778)) or (x (3100) or x (5700) or x (15085)) or (x (1159) or x (2315) or x (2934) or x (3128) or x (5673) or x (7739) or x (8212) or x (10348) or x (18869) or x (19778)) | -
B-ketoacyl synthetase (Anteiso-C15:0) | 2-Methylbutanoyl-CoA + 14 H+ + 5 Malonyl CoA + 10 NADPH → 5 CO2 + 6 CoA + Fatty acid (Anteiso-C15:0) + 4 H2O + 10 NADP+ | cytosol | 2.3.1.41 | ((x (147) or x (3414) or x (11763) or x (13236)) and (x (438) or x (6495) or x (10213) or x (11607) or x (14833)) and (x (148) or x (528) or x (968) or x (1220) or x (1464) or x (1549) or x (1623) or x (2437) or x (2911) or x (3043) or x (3370) or x (3385) or x (3465) or x (3638) or x (3972) or x (4305) or x (4452) or x (4454) or x (4638) or x (6063) or x (6073) or x (6823) or x (7496) or x (8907) or x (9632) or x (10206) or x (10215) or x (12012) or x (12234) or x (12646) or x (16237) or x (16252) or x (16952) or x (16955) or x (17167) or x (20243)) and (x (100) or x (2451) or x (11034) or x (11035)) and (x (530)) and (x (937) or strain_GAP (482) or strain_GAP (483) or strain_GAP (484) or strain_GAP (485) or strain_GAP (486) or strain_GAP (487) or strain_GAP (488) or strain_GAP (490) or strain_GAP (491) or strain_GAP (492) or strain_GAP (493) or strain_GAP (494) or strain_GAP (495) or strain_GAP (496) or strain_GAP (497) or strain_GAP (498) or strain_GAP (499) or strain_GAP (500) or strain_GAP (501) or strain_GAP (502))) or ((x (147) or x (3414) or x (11763) or x (13236)) and (x (438) or x (6495) or x (10213) or x (11607) or x (14833)) and (x (148) or x (528) or x (968) or x (1220) or x (1464) or x (1549) or x (1623) or x (2437) or x (2911) or x (3043) or x (3370) or x (3385) or x (3465) or x (3638) or x (3972) or x (4305) or x (4452) or x (4454) or x (4638) or x (6063) or x (6073) or x (6823) or x (7496) or x (8907) or x (9632) or x (10206) or x (10215) or x (12012) or x (12234) or x (12646) or x (16237) or x (16252) or x (16952) or x (16955) or x (17167) or x (20243)) and (x (100) or x (2451) or x (11034) or x (11035)) and (x (148) or x (528) or x (2437) or x (9632) or x (12234) or x (12646) or x (17167)) and (x (348) or strain_GAP (482) or strain_GAP (483) or strain_GAP (484) or strain_GAP (485) or strain_GAP (486) or strain_GAP (487) or strain_GAP (488) or strain_GAP (490) or strain_GAP (491) or strain_GAP (492) or strain_GAP (493) or strain_GAP (494) or strain_GAP (495) or strain_GAP (496) or strain_GAP (497) or strain_GAP (498) or strain_GAP (499) or strain_GAP (500) or strain_GAP (501) or strain_GAP (502))) | -
Fatty acid  CoA ligase  anteiso C150 | ATP + CoA + Fatty acid (Anteiso-C15:0) → AMP + Anteiso C150 CoA + Diphosphate | cytosol | - | (x (237) or x (1159) or x (1304) or x (2315) or x (2934) or x (3100) or x (3128) or x (5673) or x (7739) or x (8212) or x (19776) or x (19778)) or (x (1159) or x (2315) or x (2934) or x (3128) or x (5673) or x (7739) or x (8212) or x (10348) or x (18869) or x (19778)) or (x (3100) or x (5700) or x (15085)) or (x (1159) or x (1304) or x (2315) or x (2934) or x (3128) or x (5673) or x (7739) or x (8212) or x (19778)) | -
Acyl CoA dehydrogenase  2 methylbutnoyl CoA | 2 2-Methylbutanoyl-CoA + O2 → 2 Trans-2-Methylbut-2-enoyl-CoA + 2 H2O | cytosol | 1.3.99.2 | (x (1993) or x (2316) or x (3185) or x (5921) or x (7470) or x (8344) or x (11037) or x (13795) or x (20005)) or (x (810) or x (1993) or x (2316) or x (3185) or x (5921) or x (7470) or x (8344) or x (11037) or x (13795) or x (20005)) or (x (2252) or x (11087)) | -
2 Methylprop 2 enoyl CoA  2 Methylbut 2 enoyl CoA | Trans-2-Methylbut-2-enoyl-CoA + H2O ⇌ (S)-3-Hydroxy-2-methylbutyryl-CoA | cytosol | 4.2.1.17 | (x (1866) or x (2177) or x (20035)) or (x (1866) or x (2177) or x (14055) or x (20035)) | -
3 hydroxyacyl CoA dehydrogenase  2 Methylacetoacetyl CoA | (S)-3-Hydroxy-2-methylbutyryl-CoA + NAD+ ⇌ 2-Methyl-3-acetoacetyl-CoA + H+ + NADH | cytosol | 1.1.1.178, 1.1.1.35 | x (2364) or x (10499) | -
2-Methylacetyl-CoA thiolase | 2-Methyl-3-acetoacetyl-CoA + CoA ⇌ Acetyl-CoA + Propanoyl-CoA | cytosol | 2.3.1.16, 2.3.1.9 | x (840) or x (1835) or x (2716) or x (11058) | -
Acetyl-CoA carboxylase | Acetyl-CoA + ATP + Bicarbonate → ADP + H+ + Malonyl CoA + Phosphate | cytosol | 6.4.1.2 | ((x (701)) and (x (231))) and (x (630)) and (x (1580) or x (1920)) and (x (1235) or x (19827)) or strain_GAP (482) or strain_GAP (483) or strain_GAP (484) or strain_GAP (485) or strain_GAP (486) or strain_GAP (487) or strain_GAP (488) or strain_GAP (489) or strain_GAP (490) or strain_GAP (491) or strain_GAP (492) or strain_GAP (493) or strain_GAP (494) or strain_GAP (495) or strain_GAP (496) or strain_GAP (497) or strain_GAP (498) or strain_GAP (499) or strain_GAP (500) or strain_GAP (501) or strain_GAP (502) | -
B-ketoacyl synthetase (octadecanoate) | Acetyl-CoA + 23 H+ + 8 Malonyl CoA + 16 NADPH → 8 CO2 + 9 CoA + 7 H2O + 16 NADP+ + Octadecanoate (n-C18:0) | cytosol | 2.3.1.41 | ((x (147) or x (3414) or x (11763) or x (13236)) and (x (438) or x (6495) or x (10213) or x (11607) or x (14833)) and (x (148) or x (528) or x (968) or x (1220) or x (1464) or x (1549) or x (1623) or x (2437) or x (2911) or x (3043) or x (3370) or x (3385) or x (3465) or x (3638) or x (3972) or x (4305) or x (4452) or x (4454) or x (4638) or x (6063) or x (6073) or x (6823) or x (7496) or x (8907) or x (9632) or x (10206) or x (10215) or x (12012) or x (12234) or x (12646) or x (16237) or x (16252) or x (16952) or x (16955) or x (17167) or x (20243)) and (x (100) or x (2451) or x (11034) or x (11035)) and (x (530)) and (x (937) or strain_GAP (482) or strain_GAP (483) or strain_GAP (484) or strain_GAP (485) or strain_GAP (486) or strain_GAP (487) or strain_GAP (488) or strain_GAP (490) or strain_GAP (491) or strain_GAP (492) or strain_GAP (493) or strain_GAP (494) or strain_GAP (495) or strain_GAP (496) or strain_GAP (497) or strain_GAP (498) or strain_GAP (499) or strain_GAP (500) or strain_GAP (501) or strain_GAP (502))) or ((x (147) or x (3414) or x (11763) or x (13236)) and (x (438) or x (6495) or x (10213) or x (11607) or x (14833)) and (x (148) or x (528) or x (968) or x (1220) or x (1464) or x (1549) or x (1623) or x (2437) or x (2911) or x (3043) or x (3370) or x (3385) or x (3465) or x (3638) or x (3972) or x (4305) or x (4452) or x (4454) or x (4638) or x (6063) or x (6073) or x (6823) or x (7496) or x (8907) or x (9632) or x (10206) or x (10215) or x (12012) or x (12234) or x (12646) or x (16237) or x (16252) or x (16952) or x (16955) or x (17167) or x (20243)) and (x (100) or x (2451) or x (11034) or x (11035)) and (x (148) or x (528) or x (2437) or x (9632) or x (12234) or x (12646) or x (17167)) and (x (348) or strain_GAP (482) or strain_GAP (483) or strain_GAP (484) or strain_GAP (485) or strain_GAP (486) or strain_GAP (487) or strain_GAP (488) or strain_GAP (490) or strain_GAP (491) or strain_GAP (492) or strain_GAP (493) or strain_GAP (494) or strain_GAP (495) or strain_GAP (496) or strain_GAP (497) or strain_GAP (498) or strain_GAP (499) or strain_GAP (500) or strain_GAP (501) or strain_GAP (502))) | -
Fatty acid  CoA ligase  octadecanoate | ATP + CoA + Octadecanoate (n-C18:0) → AMP + Diphosphate + Stearoyl-CoA (n-C18:0CoA) | cytosol | 6.2.1.3 | (x (1159) or x (1304) or x (2315) or x (2934) or x (3128) or x (5673) or x (7739) or x (8212) or x (19778)) or (x (3100) or x (5700) or x (15085)) or (x (1159) or x (2315) or x (2934) or x (3128) or x (5673) or x (7739) or x (8212) or x (10348) or x (18869) or x (19778)) or (x (237) or x (1159) or x (1304) or x (2315) or x (2934) or x (3100) or x (3128) or x (5673) or x (7739) or x (8212) or x (19776) or x (19778)) | -
Fatty acid  CoA ligase  octadecanoate | ATP + CoA + Octadecanoate (n-C18:0) → AMP + Diphosphate + Stearyl CoA n C180CoA | cytosol | 6.2.1.3 | (x (1159) or x (1304) or x (2315) or x (2934) or x (3128) or x (5673) or x (7739) or x (8212) or x (19778)) or (x (3100) or x (5700) or x (15085)) or (x (1159) or x (2315) or x (2934) or x (3128) or x (5673) or x (7739) or x (8212) or x (10348) or x (18869) or x (19778)) or (x (237) or x (1159) or x (1304) or x (2315) or x (2934) or x (3100) or x (3128) or x (5673) or x (7739) or x (8212) or x (19776) or x (19778)) | -
B-ketoacyl synthetase (n-C18:1) | Acetyl-CoA + 22 H+ + 8 Malonyl CoA + 15 NADPH → 8 CO2 + 9 CoA + 7 H2O + 15 NADP+ + Octadecenoate (n-C18:1) | cytosol | - | ((x (147) or x (3414) or x (11763) or x (13236)) and (x (438) or x (6495) or x (10213) or x (11607) or x (14833)) and (x (148) or x (528) or x (968) or x (1220) or x (1464) or x (1549) or x (1623) or x (2437) or x (2911) or x (3043) or x (3370) or x (3385) or x (3465) or x (3638) or x (3972) or x (4305) or x (4452) or x (4454) or x (4638) or x (6063) or x (6073) or x (6823) or x (7496) or x (8907) or x (9632) or x (10206) or x (10215) or x (12012) or x (12234) or x (12646) or x (16237) or x (16252) or x (16952) or x (16955) or x (17167) or x (20243)) and (x (100) or x (2451) or x (11034) or x (11035)) and (x (530)) and (x (937) or strain_GAP (482) or strain_GAP (483) or strain_GAP (484) or strain_GAP (485) or strain_GAP (486) or strain_GAP (487) or strain_GAP (488) or strain_GAP (490) or strain_GAP (491) or strain_GAP (492) or strain_GAP (493) or strain_GAP (494) or strain_GAP (495) or strain_GAP (496) or strain_GAP (497) or strain_GAP (498) or strain_GAP (499) or strain_GAP (500) or strain_GAP (501) or strain_GAP (502))) or ((x (147) or x (3414) or x (11763) or x (13236)) and (x (438) or x (6495) or x (10213) or x (11607) or x (14833)) and (x (148) or x (528) or x (968) or x (1220) or x (1464) or x (1549) or x (1623) or x (2437) or x (2911) or x (3043) or x (3370) or x (3385) or x (3465) or x (3638) or x (3972) or x (4305) or x (4452) or x (4454) or x (4638) or x (6063) or x (6073) or x (6823) or x (7496) or x (8907) or x (9632) or x (10206) or x (10215) or x (12012) or x (12234) or x (12646) or x (16237) or x (16252) or x (16952) or x (16955) or x (17167) or x (20243)) and (x (100) or x (2451) or x (11034) or x (11035)) and (x (148) or x (528) or x (2437) or x (9632) or x (12234) or x (12646) or x (17167)) and (x (348) or strain_GAP (482) or strain_GAP (483) or strain_GAP (484) or strain_GAP (485) or strain_GAP (486) or strain_GAP (487) or strain_GAP (488) or strain_GAP (490) or strain_GAP (491) or strain_GAP (492) or strain_GAP (493) or strain_GAP (494) or strain_GAP (495) or strain_GAP (496) or strain_GAP (497) or strain_GAP (498) or strain_GAP (499) or strain_GAP (500) or strain_GAP (501) or strain_GAP (502))) | -
Fatty acid  CoA ligase  octadecenoate | ATP + CoA + Octadecenoate (n-C18:1) → AMP + Octadecenoyl-CoA (n-C18:1CoA) + Diphosphate | cytosol | - | (x (1159) or x (2315) or x (2934) or x (3128) or x (5673) or x (7739) or x (8212) or x (10348) or x (18869) or x (19778)) or (x (1159) or x (1304) or x (2315) or x (2934) or x (3128) or x (5673) or x (7739) or x (8212) or x (19778)) or (x (3100) or x (5700) or x (15085)) or (x (237) or x (1159) or x (1304) or x (2315) or x (2934) or x (3100) or x (3128) or x (5673) or x (7739) or x (8212) or x (19776) or x (19778)) | -
B-ketoacyl synthetase (n-C14:0) | Acetyl-CoA + 17 H+ + 6 Malonyl CoA + 12 NADPH → 6 CO2 + 7 CoA + 5 H2O + 12 NADP+ + Tetradecanoate (n-C14:0) | cytosol | 2.3.1.41 | ((x (147) or x (3414) or x (11763) or x (13236)) and (x (438) or x (6495) or x (10213) or x (11607) or x (14833)) and (x (148) or x (528) or x (968) or x (1220) or x (1464) or x (1549) or x (1623) or x (2437) or x (2911) or x (3043) or x (3370) or x (3385) or x (3465) or x (3638) or x (3972) or x (4305) or x (4452) or x (4454) or x (4638) or x (6063) or x (6073) or x (6823) or x (7496) or x (8907) or x (9632) or x (10206) or x (10215) or x (12012) or x (12234) or x (12646) or x (16237) or x (16252) or x (16952) or x (16955) or x (17167) or x (20243)) and (x (100) or x (2451) or x (11034) or x (11035)) and (x (530)) and (x (937) or strain_GAP (482) or strain_GAP (483) or strain_GAP (484) or strain_GAP (485) or strain_GAP (486) or strain_GAP (487) or strain_GAP (488) or strain_GAP (490) or strain_GAP (491) or strain_GAP (492) or strain_GAP (493) or strain_GAP (494) or strain_GAP (495) or strain_GAP (496) or strain_GAP (497) or strain_GAP (498) or strain_GAP (499) or strain_GAP (500) or strain_GAP (501) or strain_GAP (502))) or ((x (147) or x (3414) or x (11763) or x (13236)) and (x (438) or x (6495) or x (10213) or x (11607) or x (14833)) and (x (148) or x (528) or x (968) or x (1220) or x (1464) or x (1549) or x (1623) or x (2437) or x (2911) or x (3043) or x (3370) or x (3385) or x (3465) or x (3638) or x (3972) or x (4305) or x (4452) or x (4454) or x (4638) or x (6063) or x (6073) or x (6823) or x (7496) or x (8907) or x (9632) or x (10206) or x (10215) or x (12012) or x (12234) or x (12646) or x (16237) or x (16252) or x (16952) or x (16955) or x (17167) or x (20243)) and (x (100) or x (2451) or x (11034) or x (11035)) and (x (148) or x (528) or x (2437) or x (9632) or x (12234) or x (12646) or x (17167)) and (x (348) or strain_GAP (482) or strain_GAP (483) or strain_GAP (484) or strain_GAP (485) or strain_GAP (486) or strain_GAP (487) or strain_GAP (488) or strain_GAP (490) or strain_GAP (491) or strain_GAP (492) or strain_GAP (493) or strain_GAP (494) or strain_GAP (495) or strain_GAP (496) or strain_GAP (497) or strain_GAP (498) or strain_GAP (499) or strain_GAP (500) or strain_GAP (501) or strain_GAP (502))) | -
Fatty acid  CoA ligase  tetradecanoate | ATP + CoA + Tetradecanoate (n-C14:0) → AMP + Diphosphate + Tetradecanoyl-CoA (n-C14:0CoA) | cytosol | - | (x (3100) or x (5700) or x (15085)) or (x (1159) or x (1304) or x (2315) or x (2934) or x (3128) or x (5673) or x (7739) or x (8212) or x (19778)) or (x (1159) or x (2315) or x (2934) or x (3128) or x (5673) or x (7739) or x (8212) or x (10348) or x (18869) or x (19778)) or (x (237) or x (1159) or x (1304) or x (2315) or x (2934) or x (3100) or x (3128) or x (5673) or x (7739) or x (8212) or x (19776) or x (19778)) | -
B-ketoacyl synthetase (n-C16:1) | Acetyl-CoA + 19 H+ + 7 Malonyl CoA + 13 NADPH → 7 CO2 + 8 CoA + 6 H2O + Hexadecenoate (n-C16:1) + 13 NADP+ | cytosol | - | ((x (147) or x (3414) or x (11763) or x (13236)) and (x (438) or x (6495) or x (10213) or x (11607) or x (14833)) and (x (148) or x (528) or x (968) or x (1220) or x (1464) or x (1549) or x (1623) or x (2437) or x (2911) or x (3043) or x (3370) or x (3385) or x (3465) or x (3638) or x (3972) or x (4305) or x (4452) or x (4454) or x (4638) or x (6063) or x (6073) or x (6823) or x (7496) or x (8907) or x (9632) or x (10206) or x (10215) or x (12012) or x (12234) or x (12646) or x (16237) or x (16252) or x (16952) or x (16955) or x (17167) or x (20243)) and (x (100) or x (2451) or x (11034) or x (11035)) and (x (530)) and (x (937) or strain_GAP (482) or strain_GAP (483) or strain_GAP (484) or strain_GAP (485) or strain_GAP (486) or strain_GAP (487) or strain_GAP (488) or strain_GAP (490) or strain_GAP (491) or strain_GAP (492) or strain_GAP (493) or strain_GAP (494) or strain_GAP (495) or strain_GAP (496) or strain_GAP (497) or strain_GAP (498) or strain_GAP (499) or strain_GAP (500) or strain_GAP (501) or strain_GAP (502))) or ((x (147) or x (3414) or x (11763) or x (13236)) and (x (438) or x (6495) or x (10213) or x (11607) or x (14833)) and (x (148) or x (528) or x (968) or x (1220) or x (1464) or x (1549) or x (1623) or x (2437) or x (2911) or x (3043) or x (3370) or x (3385) or x (3465) or x (3638) or x (3972) or x (4305) or x (4452) or x (4454) or x (4638) or x (6063) or x (6073) or x (6823) or x (7496) or x (8907) or x (9632) or x (10206) or x (10215) or x (12012) or x (12234) or x (12646) or x (16237) or x (16252) or x (16952) or x (16955) or x (17167) or x (20243)) and (x (100) or x (2451) or x (11034) or x (11035)) and (x (148) or x (528) or x (2437) or x (9632) or x (12234) or x (12646) or x (17167)) and (x (348) or strain_GAP (482) or strain_GAP (483) or strain_GAP (484) or strain_GAP (485) or strain_GAP (486) or strain_GAP (487) or strain_GAP (488) or strain_GAP (490) or strain_GAP (491) or strain_GAP (492) or strain_GAP (493) or strain_GAP (494) or strain_GAP (495) or strain_GAP (496) or strain_GAP (497) or strain_GAP (498) or strain_GAP (499) or strain_GAP (500) or strain_GAP (501) or strain_GAP (502))) | -
Fatty acid  CoA ligase  hexadecenoate | ATP + CoA + Hexadecenoate (n-C16:1) → AMP + Hexadecenoyl-CoA (n-C16:1CoA) + Diphosphate | cytosol | - | (x (237) or x (1159) or x (1304) or x (2315) or x (2934) or x (3100) or x (3128) or x (5673) or x (7739) or x (8212) or x (19776) or x (19778)) or (x (1159) or x (1304) or x (2315) or x (2934) or x (3128) or x (5673) or x (7739) or x (8212) or x (19778)) or (x (3100) or x (5700) or x (15085)) or (x (1159) or x (2315) or x (2934) or x (3128) or x (5673) or x (7739) or x (8212) or x (10348) or x (18869) or x (19778)) | -
B-ketoacyl synthetase (palmitate, n-C16:0) | Acetyl-CoA + 20 H+ + 7 Malonyl CoA + 14 NADPH → 7 CO2 + 8 CoA + 6 H2O + Hexadecanoate (n-C16:0) + 14 NADP+ | cytosol | 2.3.1.41, 2.3.1.85 | ((x (147) or x (3414) or x (11763) or x (13236)) and (x (438) or x (6495) or x (10213) or x (11607) or x (14833)) and (x (148) or x (528) or x (968) or x (1220) or x (1464) or x (1549) or x (1623) or x (2437) or x (2911) or x (3043) or x (3370) or x (3385) or x (3465) or x (3638) or x (3972) or x (4305) or x (4452) or x (4454) or x (4638) or x (6063) or x (6073) or x (6823) or x (7496) or x (8907) or x (9632) or x (10206) or x (10215) or x (12012) or x (12234) or x (12646) or x (16237) or x (16252) or x (16952) or x (16955) or x (17167) or x (20243)) and (x (100) or x (2451) or x (11034) or x (11035)) and (x (530)) and (x (937) or strain_GAP (482) or strain_GAP (483) or strain_GAP (484) or strain_GAP (485) or strain_GAP (486) or strain_GAP (487) or strain_GAP (488) or strain_GAP (490) or strain_GAP (491) or strain_GAP (492) or strain_GAP (493) or strain_GAP (494) or strain_GAP (495) or strain_GAP (496) or strain_GAP (497) or strain_GAP (498) or strain_GAP (499) or strain_GAP (500) or strain_GAP (501) or strain_GAP (502))) or ((x (147) or x (3414) or x (11763) or x (13236)) and (x (438) or x (6495) or x (10213) or x (11607) or x (14833)) and (x (148) or x (528) or x (968) or x (1220) or x (1464) or x (1549) or x (1623) or x (2437) or x (2911) or x (3043) or x (3370) or x (3385) or x (3465) or x (3638) or x (3972) or x (4305) or x (4452) or x (4454) or x (4638) or x (6063) or x (6073) or x (6823) or x (7496) or x (8907) or x (9632) or x (10206) or x (10215) or x (12012) or x (12234) or x (12646) or x (16237) or x (16252) or x (16952) or x (16955) or x (17167) or x (20243)) and (x (100) or x (2451) or x (11034) or x (11035)) and (x (148) or x (528) or x (2437) or x (9632) or x (12234) or x (12646) or x (17167)) and (x (348) or strain_GAP (482) or strain_GAP (483) or strain_GAP (484) or strain_GAP (485) or strain_GAP (486) or strain_GAP (487) or strain_GAP (488) or strain_GAP (490) or strain_GAP (491) or strain_GAP (492) or strain_GAP (493) or strain_GAP (494) or strain_GAP (495) or strain_GAP (496) or strain_GAP (497) or strain_GAP (498) or strain_GAP (499) or strain_GAP (500) or strain_GAP (501) or strain_GAP (502))) | -
Fatty acid  CoA ligase  hexadecanoate | ATP + CoA + Hexadecanoate (n-C16:0) → AMP + Palmitoyl-CoA (n-C16:0CoA) + Diphosphate | cytosol | 6.2.1.3 | (x (1159) or x (1304) or x (2315) or x (2934) or x (3128) or x (5673) or x (7739) or x (8212) or x (19778)) or (x (3100) or x (5700) or x (15085)) or (x (1159) or x (2315) or x (2934) or x (3128) or x (5673) or x (7739) or x (8212) or x (10348) or x (18869) or x (19778)) or (x (237) or x (1159) or x (1304) or x (2315) or x (2934) or x (3100) or x (3128) or x (5673) or x (7739) or x (8212) or x (19776) or x (19778)) | -
Acetyl CoA C acyltransferase  decanoyl CoA | Acetyl-CoA + Decanoyl CoA ⇌ 3-Oxododecanoyl-CoA + CoA | cytosol | 2.3.1.16 | x (840) or x (1835) or x (2716) or x (11058) | -
Acetyl CoA C acyltransferase  dodecanoyl CoA | Acetyl-CoA + Dodecanoyl CoA n C120CoA ⇌ 3-Oxotetradecanoyl-CoA + CoA | cytosol | - | x (840) or x (1835) or x (2716) or x (11058) | -
Hydroxymethylglutaryl-CoA lyase | Hydroxymethylglutaryl CoA → Acetoacetate + Acetyl-CoA | cytosol | 4.1.3.4 | x (3776) or x (3826) | -
2-C-methyl-D-erythritol 4-phosphate cytidylyltransferase | 2-C-methyl-D-erythritol 4-phosphate + CTP + H+ → 4-(cytidine 5-diphospho)-2-C-methyl-D-erythritol + Diphosphate | cytosol | 2.7.7.60 | x (27) or x (3941) | -
3 hydroxyacyl CoA dehydrogenase  acetoacetyl CoA | Acetoacetyl-CoA + H+ + NADH ⇌ S 3 Hydroxybutyryl CoA + NAD+ | cytosol | 1.1.1.35 | (x (2364) or x (10499)) or (x (3144) or x (6574) or x (7054) or x (8341)) | -
3 hydroxyacyl CoA dehydratase  3 hydroxybutanoyl CoA | S 3 Hydroxybutyryl CoA ⇌ Crotonoyl-CoA + H2O | cytosol | 4.2.1.150, 4.2.1.17, 4.2.1.55 | (x (1866) or x (2177) or x (20035)) or (x (1866) or x (2177) or x (14055) or x (20035)) | -
Acyl-CoA dehydrogenase (butanoyl-CoA) | Crotonoyl-CoA + H+ + NADH ⇌ Butanoyl-CoA + NAD+ | cytosol | 1.3.1.44, 1.3.1.9, 1.3.99.2 | (x (810) or x (1993) or x (2316) or x (3185) or x (5921) or x (7470) or x (8344) or x (11037) or x (13795) or x (20005)) or (x (1993) or x (2316) or x (3185) or x (5921) or x (7470) or x (8344) or x (11037) or x (13795) or x (20005)) or (x (1993) or x (2316) or x (3185) or x (5921) or x (7470) or x (8344) or x (11037) or x (13795) or x (20005)) or (x (1993) or x (2316) or x (3185) or x (5921) or x (7470) or x (8344) or x (11037) or x (13795) or x (20005)) or (x (2252) or x (11087)) | -
3 hydroxyacyl CoA dehydrogenase | 3-Hydroxy-2-methylpropanoate + NAD+ → H+ + S Methylmalonate semialdehyde + NADH | cytosol | - | x (2364) or x (10499) | -
Aminomethyltransferase | 5-Formyltetrahydrofolate + H+ → H2O + 5,10-Methenyltetrahydrofolate | cytosol | 2.1.2.10 | x (201) | -
Acyl-CoA dehydrogenase (octanoyl-CoA) | NAD+ + Octanoyl-CoA (n-C8:0CoA) ⇌ H+ + NADH + Trans-Oct-2-enoyl-CoA | cytosol | 1.3.99.3 | (x (1993) or x (2316) or x (3185) or x (5921) or x (7470) or x (8344) or x (11037) or x (13795) or x (20005)) or (x (1993) or x (2316) or x (3185) or x (5921) or x (7470) or x (8344) or x (11037) or x (13795) or x (20005)) | -
3-hydroxyacyl-CoA dehydratase (3-hydroxyoctanoyl-CoA) | (S)-3-Hydroxyoctanoyl-CoA ⇌ H2O + Trans-Oct-2-enoyl-CoA | cytosol | 4.2.1.17, 4.2.1.74 | (x (1866) or x (2177) or x (20035)) or (x (1866) or x (2177) or x (14055) or x (20035)) | -
Acyl CoA dehydrogenase  decanoyl CoA | Decanoyl CoA + NAD+ ⇌ Trans-Dec-2-enoyl-CoA + H+ + NADH | cytosol | 1.1.1, 1.3.99.3 | (x (1993) or x (2316) or x (3185) or x (5921) or x (7470) or x (8344) or x (11037) or x (13795) or x (20005)) or (x (1993) or x (2316) or x (3185) or x (5921) or x (7470) or x (8344) or x (11037) or x (13795) or x (20005)) | -
3-hydroxyacyl-CoA dehydratase (3-hydroxydecanoyl-CoA) | (S)-3-Hydroxydecanoyl-CoA ⇌ Trans-Dec-2-enoyl-CoA + H2O | cytosol | 4.2.1.17, 4.2.1.74 | (x (1866) or x (2177) or x (20035)) or (x (1866) or x (2177) or x (14055) or x (20035)) | -
Acyl CoA dehydrogenase  dodecanoyl CoA | Dodecanoyl CoA n C120CoA + NAD+ ⇌ H+ + NADH + Trans Dodec 2 enoyl CoA | cytosol | - | (x (1993) or x (2316) or x (3185) or x (5921) or x (7470) or x (8344) or x (11037) or x (13795) or x (20005)) or (x (1993) or x (2316) or x (3185) or x (5921) or x (7470) or x (8344) or x (11037) or x (13795) or x (20005)) | -
3 hydroxyacyl CoA dehydratase  3 hydroxydodecanoyl CoA | (S)-3-Hydroxydodecanoyl-CoA ⇌ H2O + Trans Dodec 2 enoyl CoA | cytosol | 4.2.1.17, 4.2.1.74 | (x (1866) or x (2177) or x (20035)) or (x (1866) or x (2177) or x (14055) or x (20035)) | -
3-hydroxyacyl-CoA dehydratase (3-hydroxyhexanoyl-CoA) | (S)-3-Hydroxyhexanoyl-CoA ⇌ H2O + Trans-Hex-2-enoyl-CoA | cytosol | 4.2.1.17, 4.2.1.74 | (x (1866) or x (2177) or x (20035)) or (x (1866) or x (2177) or x (14055) or x (20035)) | -
Acyl-CoA dehydrogenase (hexanoyl-CoA) | H+ + Trans-Hex-2-enoyl-CoA + NADH ⇌ Hexanoyl-CoA (n-C6:0CoA) + NAD+ | cytosol | 1.3.1.44 | (x (1993) or x (2316) or x (3185) or x (5921) or x (7470) or x (8344) or x (11037) or x (13795) or x (20005)) or (x (1993) or x (2316) or x (3185) or x (5921) or x (7470) or x (8344) or x (11037) or x (13795) or x (20005)) | -
Phosphatidylserine decarboxylase (EC 4.1.1.65) | Diisotetradecanoylphosphatidylserine + 2 H+ ⇌ CO2 + Diisotetradecanoylphosphatidylethanolamine | cytosol | 4.1.1.65 | x (1197) | -
acyl-[acyl-carrierprotein]:NADP+oxidoreductase | H+ + NADPH + trans-2,3-Dehydroacyl-[acyl-carrierprotein] | trans-2-Enoyl-[acyl-carrierprotein] → Acyl-[acyl-carrierprotein] + NADP+ | cytosol | - | (x (530)) or (x (528)) | -
acyl-[acyl-carrier-protein]:NAD+oxidoreductase | Acyl-[acyl-carrierprotein] + NAD+ → H+ + NADH + trans-2,3-Dehydroacyl-[acyl-carrierprotein] | trans-2-Enoyl-[acyl-carrierprotein] | cytosol | - | x (530) | -